Transport, Inner Membrane in Escherichia coli str. K-12 substr. MG1655 (part 2 of 2)
Subsystem of m9-EX_fru_e10.0Context_Model (extrevaro/e-merlin), a genome-scale metabolic model of Escherichia coli str. K-12 substr. MG1655. It holds 198 reactions and 150 genes.
The model file names no subsystems; reactions are grouped by the subsystem or pathway that their identifiers have in BiGG, VMH, KEGG or MetaCyc, so a group may be only a fragment of its pathway.

- 3-(3-hydroxy-phenyl)propionate [periplasm] + H+ [periplasm] <-> 3-(3-hydroxy-phenyl)propionate [cytosol] + H+ [cytosol]. 3-(3-hydroxyphenyl)propionate transport via proton symport, reversible (periplasm), encoded by mhpT.
- ATP C10H12N5O13P3 [cytosol] + H2O [cytosol] + KDO(2)-lipid IV(A) [cytosol] -> ADP C10H12N5O10P2 [cytosol] + H+ [cytosol] + KDO(2)-lipid IV(A) [periplasm] + Phosphate [cytosol]. KDO(2)-lipid IV A transport via ABC system (periplasm), encoded by msbA.
- H+ [periplasm] + L-Lactate [periplasm] <-> H+ [cytosol] + L-Lactate [cytosol]. L-lactate reversible transport via proton symport (periplasm), encoded by glcA or lldP.
- L-alanine-D-glutamate [periplasm] + H+ [periplasm] -> L-alanine-D-glutamate [cytosol] + H+ [cytosol]. L-alanyl-D-glutamate transport in via proton symport (periplasm), encoded by dtpD or dtpA or dtpB or dtpC.
- L-alanine-L-glutamate [periplasm] + H+ [periplasm] -> L-alanine-L-glutamate [cytosol] + H+ [cytosol]. L-alanyl-L-glutamate transport in via proton symport (periplasm), encoded by dtpD or dtpA or dtpB or dtpC.
- H+ [periplasm] + L-Isoleucine [periplasm] <-> H+ [cytosol] + L-Isoleucine [cytosol]. L-isoleucine reversible transport via proton symport (periplasm), encoded by brnQ.
- H+ [periplasm] + Indole [periplasm] <-> H+ [cytosol] + Indole [cytosol]. Indole transport via proton symport, reversible (periplasm), encoded by mtr.
- Myo-Inositol [periplasm] + Sodium [periplasm] -> Myo-Inositol [cytosol] + Sodium [cytosol]. Na+/myo-inositol symporter (periplasm), encoded by yidK.
- H+ [periplasm] + Lactose C12H22O11 [periplasm] <-> H+ [cytosol] + Lactose C12H22O11 [cytosol]. Lactose transport via proton symport (periplasm), encoded by lacY.
- H+ [periplasm] + Inosine [periplasm] -> H+ [cytosol] + Inosine [cytosol]. Inosine transport in via proton symport (periplasm), encoded by nupG.
- H+ [periplasm] + Inosine [periplasm] <-> H+ [cytosol] + Inosine [cytosol]. Inosine transport in via proton symport (periplasm), encoded by xapB.
- H+ [periplasm] + L-Leucine [periplasm] <-> H+ [cytosol] + L-Leucine [cytosol]. L-leucine reversible transport via proton symport (periplasm), encoded by brnQ.
- 2 H+ [periplasm] + D-Malate [periplasm] -> 2 H+ [cytosol] + D-Malate [cytosol]. D-Malate transport via proton symport (2 H) (periplasm), encoded by dctA.
- H+ [periplasm] + Melibiose C12H22O11 [periplasm] -> H+ [cytosol] + Melibiose C12H22O11 [cytosol]. Melibiose transport in via symport (periplasm), encoded by melB.
- ATP C10H12N5O13P3 [cytosol] + H2O [cytosol] + Maltohexaose [periplasm] -> ADP C10H12N5O10P2 [cytosol] + H+ [cytosol] + Maltohexaose [cytosol] + Phosphate [cytosol]. Maltohexaose transport via ABC system (periplasm), encoded by malG and malF and malE and malK.
- ATP C10H12N5O13P3 [cytosol] + H2O [cytosol] + Maltopentaose [periplasm] -> ADP C10H12N5O10P2 [cytosol] + H+ [cytosol] + Maltopentaose [cytosol] + Phosphate [cytosol]. Maltopentaose transport via ABC system (periplasm), encoded by malG and malF and malE and malK.
- Methanol [periplasm] <-> Methanol [cytosol]. Methanol reversible transport via diffusion (periplasm), spontaneous (no gene).
- ATP C10H12N5O13P3 [cytosol] + H2O [cytosol] + Maltotriose C18H32O16 [periplasm] -> ADP C10H12N5O10P2 [cytosol] + H+ [cytosol] + Maltotriose C18H32O16 [cytosol] + Phosphate [cytosol]. Maltotriose transport via ABC system (periplasm) (EC 3.6.3), encoded by malG and malF and malE and malK.
- ATP C10H12N5O13P3 [cytosol] + H2O [cytosol] + Maltotetraose [periplasm] -> ADP C10H12N5O10P2 [cytosol] + H+ [cytosol] + Maltotetraose [cytosol] + Phosphate [cytosol]. Maltotetraose transport via ABC system (periplasm) (EC 3.6.3), encoded by malG and malF and malE and malK.
- ATP C10H12N5O13P3 [cytosol] + H2O [cytosol] + Maltose C12H22O11 [periplasm] -> ADP C10H12N5O10P2 [cytosol] + H+ [cytosol] + Maltose C12H22O11 [cytosol] + Phosphate [cytosol]. Maltose transport via ABC system (periplasm) (EC 3.6.3.19), encoded by malG and malF and malE and malK.
- 2 H+ [periplasm] + L-Malate [periplasm] -> 2 H+ [cytosol] + L-Malate [cytosol]. Malate transport via proton symport (2 H) (periplasm), encoded by dctA.
- 3 H+ [periplasm] + L-Malate [periplasm] -> 3 H+ [cytosol] + L-Malate [cytosol]. Malate transport via proton symport (3 H) (periplasm), encoded by dcuB or dcuA.
- D-Mannose 6-phosphate [periplasm] + 2 Phosphate [cytosol] -> D-Mannose 6-phosphate [cytosol] + 2 Phosphate [periplasm]. Mannose-6-phosphate transport via phosphate antiport (periplasm), encoded by uhpT.
- H+ [periplasm] + Manganese [periplasm] -> H+ [cytosol] + Manganese [cytosol]. Manganese (Mn+2) transport in via proton symport (periplasm), encoded by mntH.
- 2 H+ [periplasm] + Orotate C5H3N2O4 [periplasm] -> 2 H+ [cytosol] + Orotate C5H3N2O4 [cytosol]. Orotate transport via proton symport (2 H) (periplasm), encoded by dctA.
- ATP C10H12N5O13P3 [cytosol] + H2O [cytosol] + 1,2-didodecanoyl-sn-glycerol 3-phosphate [cytosol] -> ADP C10H12N5O10P2 [cytosol] + H+ [cytosol] + 1,2-didodecanoyl-sn-glycerol 3-phosphate [periplasm] + Phosphate [cytosol]. Phosphatidate transport via ABC system (n-C12:0, periplasm), encoded by msbA.
- ATP C10H12N5O13P3 [cytosol] + H2O [cytosol] + 1,2-ditetradecanoyl-sn-glycerol 3-phosphate [cytosol] -> ADP C10H12N5O10P2 [cytosol] + H+ [cytosol] + 1,2-ditetradecanoyl-sn-glycerol 3-phosphate [periplasm] + Phosphate [cytosol]. Phosphatidate transport via ABC system (n-C14:0, periplasm), encoded by msbA.
- ATP C10H12N5O13P3 [cytosol] + H2O [cytosol] + 1,2-ditetradec-7-enoyl-sn-glycerol 3-phosphate [cytosol] -> ADP C10H12N5O10P2 [cytosol] + H+ [cytosol] + 1,2-ditetradec-7-enoyl-sn-glycerol 3-phosphate [periplasm] + Phosphate [cytosol]. Phosphatidate transport via ABC system (n-C14:1, periplasm), encoded by msbA.
- ATP C10H12N5O13P3 [cytosol] + H2O [cytosol] + 1,2-dihexadecanoyl-sn-glycerol 3-phosphate [cytosol] -> ADP C10H12N5O10P2 [cytosol] + H+ [cytosol] + 1,2-dihexadecanoyl-sn-glycerol 3-phosphate [periplasm] + Phosphate [cytosol]. Phosphatidate transport via ABC system (n-C16:0, periplasm), encoded by msbA.
- ATP C10H12N5O13P3 [cytosol] + H2O [cytosol] + 1,2-dihexadec-9-enoyl-sn-glycerol 3-phosphate [cytosol] -> ADP C10H12N5O10P2 [cytosol] + H+ [cytosol] + 1,2-dihexadec-9-enoyl-sn-glycerol 3-phosphate [periplasm] + Phosphate [cytosol]. Phosphatidate transport via ABC system (n-C16:1, periplasm), encoded by msbA.
- ATP C10H12N5O13P3 [cytosol] + H2O [cytosol] + 1,2-dioctadecanoyl-sn-glycerol 3-phosphate [cytosol] -> ADP C10H12N5O10P2 [cytosol] + H+ [cytosol] + 1,2-dioctadecanoyl-sn-glycerol 3-phosphate [periplasm] + Phosphate [cytosol]. Phosphatidate transport via ABC system (n-C18:0, periplasm), encoded by msbA.
- ATP C10H12N5O13P3 [cytosol] + H2O [cytosol] + 1,2-dioctadec-11-enoyl-sn-glycerol 3-phosphate [cytosol] -> ADP C10H12N5O10P2 [cytosol] + H+ [cytosol] + 1,2-dioctadec-11-enoyl-sn-glycerol 3-phosphate [periplasm] + Phosphate [cytosol]. Phosphatidate transport via ABC system (n-C18:1, periplasm), encoded by msbA.
- ATP C10H12N5O13P3 [cytosol] + H2O [cytosol] + Phosphatidylethanolamine (didodecanoyl, n-C12:0) [cytosol] -> ADP C10H12N5O10P2 [cytosol] + H+ [cytosol] + Phosphatidylethanolamine (didodecanoyl, n-C12:0) [periplasm] + Phosphate [cytosol]. Phosphatidylethanolamine transport via ABC system (n-C12:0, periplasm), encoded by msbA.
- ATP C10H12N5O13P3 [cytosol] + H2O [cytosol] + Phosphatidylethanolamine (ditetradecanoyl, n-C14:0) [cytosol] -> ADP C10H12N5O10P2 [cytosol] + H+ [cytosol] + Phosphatidylethanolamine (ditetradecanoyl, n-C14:0) [periplasm] + Phosphate [cytosol]. Phosphatidylethanolamine transport via ABC system (n-C14:0, periplasm), encoded by msbA.
- ATP C10H12N5O13P3 [cytosol] + H2O [cytosol] + Phosphatidylethanolamine (ditetradec-7-enoyl, n-C14:1) [cytosol] -> ADP C10H12N5O10P2 [cytosol] + H+ [cytosol] + Phosphatidylethanolamine (ditetradec-7-enoyl, n-C14:1) [periplasm] + Phosphate [cytosol]. Phosphatidylethanolamine transport via ABC system (n-C14:1, periplasm), encoded by msbA.
- ATP C10H12N5O13P3 [cytosol] + H2O [cytosol] + Phosphatidylglycerol (didodecanoyl, n-C12:0) [cytosol] -> ADP C10H12N5O10P2 [cytosol] + H+ [cytosol] + Phosphatidylglycerol (didodecanoyl, n-C12:0) [periplasm] + Phosphate [cytosol]. Phosphatidylglycerol transport via ABC system (n-C12:0, periplasm), encoded by msbA.
- ATP C10H12N5O13P3 [cytosol] + H2O [cytosol] + Phosphatidylglycerol (ditetradecanoyl, n-C14:0) [cytosol] -> ADP C10H12N5O10P2 [cytosol] + H+ [cytosol] + Phosphatidylglycerol (ditetradecanoyl, n-C14:0) [periplasm] + Phosphate [cytosol]. Phosphatidylglycerol transport via ABC system (n-C14:0, periplasm), encoded by msbA.
- ATP C10H12N5O13P3 [cytosol] + H2O [cytosol] + Phosphatidylglycerol (ditetradec-7-enoyl, n-C14:1) [cytosol] -> ADP C10H12N5O10P2 [cytosol] + H+ [cytosol] + Phosphatidylglycerol (ditetradec-7-enoyl, n-C14:1) [periplasm] + Phosphate [cytosol]. Phosphatidylglycerol transport via ABC system (n-C14:1, periplasm), encoded by msbA.
- ATP C10H12N5O13P3 [cytosol] + H2O [cytosol] + Phosphatidylglycerol (dihexadecanoyl, n-C16:0) [cytosol] -> ADP C10H12N5O10P2 [cytosol] + H+ [cytosol] + Phosphatidylglycerol (dihexadecanoyl, n-C16:0) [periplasm] + Phosphate [cytosol]. Phosphatidylglycerol transport via ABC system (n-C16:0, periplasm), encoded by msbA.
- ATP C10H12N5O13P3 [cytosol] + H2O [cytosol] + Phosphatidylglycerol (dihexadec-9-enoyl, n-C16:1) [cytosol] -> ADP C10H12N5O10P2 [cytosol] + H+ [cytosol] + Phosphatidylglycerol (dihexadec-9-enoyl, n-C16:1) [periplasm] + Phosphate [cytosol]. Phosphatidylglycerol transport via ABC system (n-C16:1, periplasm), encoded by msbA.
- ATP C10H12N5O13P3 [cytosol] + H2O [cytosol] + Phosphatidylethanolamine (dihexadecanoyl, n-C16:0) [cytosol] -> ADP C10H12N5O10P2 [cytosol] + H+ [cytosol] + Phosphatidylethanolamine (dihexadecanoyl, n-C16:0) [periplasm] + Phosphate [cytosol]. Phosphatidylethanolamine transport via ABC system (n-C16:0, periplasm), encoded by msbA.
- ATP C10H12N5O13P3 [cytosol] + H2O [cytosol] + Phosphatidylethanolamine (dihexadec-9enoyl, n-C16:1) [cytosol] -> ADP C10H12N5O10P2 [cytosol] + H+ [cytosol] + Phosphatidylethanolamine (dihexadec-9enoyl, n-C16:1) [periplasm] + Phosphate [cytosol]. Phosphatidylethanolamine transport via ABC system (n-C16:1, periplasm), encoded by msbA.
- ATP C10H12N5O13P3 [cytosol] + H2O [cytosol] + Phosphatidylglycerol (dioctadecanoyl, n-C18:0) [cytosol] -> ADP C10H12N5O10P2 [cytosol] + H+ [cytosol] + Phosphatidylglycerol (dioctadecanoyl, n-C18:0) [periplasm] + Phosphate [cytosol]. Phosphatidylglycerol transport via ABC system (n-C18:0, periplasm), encoded by msbA.
- ATP C10H12N5O13P3 [cytosol] + H2O [cytosol] + Phosphatidylglycerol (dioctadec-11-enoyl, n-C18:1) [cytosol] -> ADP C10H12N5O10P2 [cytosol] + H+ [cytosol] + Phosphatidylglycerol (dioctadec-11-enoyl, n-C18:1) [periplasm] + Phosphate [cytosol]. Phosphatidylglycerol transport via ABC system (n-C18:1, periplasm), encoded by msbA.
- ATP C10H12N5O13P3 [cytosol] + H2O [cytosol] + Phosphatidylethanolamine (dioctadecanoyl, n-C18:0) [cytosol] -> ADP C10H12N5O10P2 [cytosol] + H+ [cytosol] + Phosphatidylethanolamine (dioctadecanoyl, n-C18:0) [periplasm] + Phosphate [cytosol]. Phosphatidylethanolamine transport via ABC system (n-C18:0, periplasm), encoded by msbA.
- ATP C10H12N5O13P3 [cytosol] + H2O [cytosol] + Phosphatidylethanolamine (dioctadec-11-enoyl, n-C18:1) [cytosol] -> ADP C10H12N5O10P2 [cytosol] + H+ [cytosol] + Phosphatidylethanolamine (dioctadec-11-enoyl, n-C18:1) [periplasm] + Phosphate [cytosol]. Phosphatidylethanolamine transport via ABC system (n-C18:1, periplasm), encoded by msbA.
- ATP C10H12N5O13P3 [cytosol] + H2O [cytosol] + Phosphatidylglycerophosphate (didodecanoyl, n-C12:0) [cytosol] -> ADP C10H12N5O10P2 [cytosol] + H+ [cytosol] + Phosphatidylglycerophosphate (didodecanoyl, n-C12:0) [periplasm] + Phosphate [cytosol]. Phosphatidylglycerophosphate transport via ABC system (n-C12:0, periplasm), encoded by msbA.
- ATP C10H12N5O13P3 [cytosol] + H2O [cytosol] + Phosphatidylglycerophosphate (ditetradecanoyl, n-C14:0) [cytosol] -> ADP C10H12N5O10P2 [cytosol] + H+ [cytosol] + Phosphatidylglycerophosphate (ditetradecanoyl, n-C14:0) [periplasm] + Phosphate [cytosol]. Phosphatidylglycerophosphate transport via ABC system (n-C14:0, periplasm), encoded by msbA.
- ATP C10H12N5O13P3 [cytosol] + H2O [cytosol] + Phosphatidylglycerophosphate (ditetradec-7-enoyl, n-C14:1) [cytosol] -> ADP C10H12N5O10P2 [cytosol] + H+ [cytosol] + Phosphatidylglycerophosphate (ditetradec-7-enoyl, n-C14:1) [periplasm] + Phosphate [cytosol]. Phosphatidylglycerophosphate transport via ABC system (n-C14:1, periplasm), encoded by msbA.
- ATP C10H12N5O13P3 [cytosol] + H2O [cytosol] + Phosphatidylglycerophosphate (dihexadecanoyl, n-C16:0) [cytosol] -> ADP C10H12N5O10P2 [cytosol] + H+ [cytosol] + Phosphatidylglycerophosphate (dihexadecanoyl, n-C16:0) [periplasm] + Phosphate [cytosol]. Phosphatidylglycerophosphate transport via ABC system (n-C16:0, periplasm), encoded by msbA.
- ATP C10H12N5O13P3 [cytosol] + H2O [cytosol] + Phosphatidylglycerophosphate (dihexadec-9-enoyl, n-C16:1) [cytosol] -> ADP C10H12N5O10P2 [cytosol] + H+ [cytosol] + Phosphatidylglycerophosphate (dihexadec-9-enoyl, n-C16:1) [periplasm] + Phosphate [cytosol]. Phosphatidylglycerophosphate transport via ABC system (n-C16:1, periplasm), encoded by msbA.
- ATP C10H12N5O13P3 [cytosol] + H2O [cytosol] + Phosphatidylglycerophosphate (dioctadecanoyl, n-C18:0) [cytosol] -> ADP C10H12N5O10P2 [cytosol] + H+ [cytosol] + Phosphatidylglycerophosphate (dioctadecanoyl, n-C18:0) [periplasm] + Phosphate [cytosol]. Phosphatidylglycerophosphate transport via ABC system (n-C18:0, periplasm), encoded by msbA.
- ATP C10H12N5O13P3 [cytosol] + H2O [cytosol] + Phosphatidylglycerophosphate (dioctadec-11-enoyl, n-C18:1) [cytosol] -> ADP C10H12N5O10P2 [cytosol] + H+ [cytosol] + Phosphatidylglycerophosphate (dioctadec-11-enoyl, n-C18:1) [periplasm] + Phosphate [cytosol]. Phosphatidylglycerophosphate transport via ABC system (n-C18:1, periplasm), encoded by msbA.
- H+ [periplasm] + L-Lysine [periplasm] -> H+ [cytosol] + L-Lysine [cytosol]. L-lysine transport in via proton symport (periplasm), encoded by lysP.
- Sodium [periplasm] + (R)-Pantothenate [periplasm] -> Sodium [cytosol] + (R)-Pantothenate [cytosol]. Pantothenate sodium symporter (periplasm), encoded by panF.
- H+ [periplasm] + Phenylpropanoate [periplasm] <-> H+ [cytosol] + Phenylpropanoate [cytosol]. 3-phenylpropionate transport via proton symport, reversible (periplasm), encoded by hcaT.
- ATP C10H12N5O13P3 [cytosol] + H2O [cytosol] + L-Prolinylglycine [periplasm] -> ADP C10H12N5O10P2 [cytosol] + H+ [cytosol] + Phosphate [cytosol] + L-Prolinylglycine [cytosol]. L-Prolinylglycine (Pro-Gly) transport via ABC system (periplasm), encoded by dppF and dppD and dppC and dppB and dppA.
- H+ [periplasm] + Psicoselysine [periplasm] -> H+ [cytosol] + Psicoselysine [cytosol]. Psicoselysine transport via proton symport (periplasm), encoded by frlA.
- H+ [periplasm] + L-Serine [periplasm] <-> H+ [cytosol] + L-Serine [cytosol]. L-serine reversible transport via proton symport (periplasm), encoded by sdaC or tdcC.
- Sodium [periplasm] + L-Serine [periplasm] -> Sodium [cytosol] + L-Serine [cytosol]. L-serine via sodium symport (periplasm), encoded by sstT.
- ATP C10H12N5O13P3 [cytosol] + H2O [cytosol] + Putrescine [periplasm] -> ADP C10H12N5O10P2 [cytosol] + H+ [cytosol] + Phosphate [cytosol] + Putrescine [cytosol]. Putrescine transport via ABC system (periplasm) (EC 3.6.3.31), encoded by (potF and potG and potH and potI) or (potD and potC and potB and potA) or (ydcS and ydcT and ydcU and ydcV).
- H+ [periplasm] + Putrescine [periplasm] -> H+ [cytosol] + Putrescine [cytosol]. Putrescine transport in via proton symport, encoded by potE or puuP.
- H+ [periplasm] + Shikimate [periplasm] -> H+ [cytosol] + Shikimate [cytosol]. Shikimate transport in via proton symport (periplasm), encoded by shiA.
- ATP C10H12N5O13P3 [cytosol] + H2O [cytosol] + Spermidine [periplasm] -> ADP C10H12N5O10P2 [cytosol] + H+ [cytosol] + Phosphate [cytosol] + Spermidine [cytosol]. Spermidine transport via ABC system (periplasm) (EC 3.6.3.31), encoded by (potD and potC and potB and potA) or (ydcS and ydcT and ydcU and ydcV).
- H+ [periplasm] + L-Threonine [periplasm] <-> H+ [cytosol] + L-Threonine [cytosol]. L-threonine reversible transport via proton symport (periplasm), encoded by tdcC.
- Sodium [periplasm] + L-Threonine [periplasm] -> Sodium [cytosol] + L-Threonine [cytosol]. L-threonine  via sodium symport (periplasm), encoded by sstT.
- 3 H+ [periplasm] + D-tartrate [periplasm] -> 3 H+ [cytosol] + D-tartrate [cytosol]. D-tartrate transport via proton symport (3 H) (periplasm), encoded by dcuB.
- H+ [periplasm] + Thymidine C10H14N2O5 [periplasm] -> H+ [cytosol] + Thymidine C10H14N2O5 [cytosol]. Thymidine transport in via proton symport (periplasm), encoded by nupC or nupG.
- H+ [periplasm] + Thymidine C10H14N2O5 [periplasm] <-> H+ [cytosol] + Thymidine C10H14N2O5 [cytosol]. Thymidine transport in via proton symport (periplasm), encoded by xapB.
- H+ [periplasm] + L-Tryptophan [periplasm] <-> H+ [cytosol] + L-Tryptophan [cytosol]. L-tryptophan reversible transport via proton symport (periplasm), encoded by aroP or yddG or mtr or tnaB.
- H+ [periplasm] + Uridine [periplasm] -> H+ [cytosol] + Uridine [cytosol]. Uridine transport in via proton symport (periplasm), encoded by nupC or nupG.
- H+ [periplasm] + Uridine [periplasm] <-> H+ [cytosol] + Uridine [cytosol]. Uridine transport in via proton symport (periplasm), encoded by xapB.
- H+ [periplasm] + L-Valine [periplasm] <-> H+ [cytosol] + L-Valine [cytosol]. L-valine reversible transport via proton symport (periplasm), encoded by brnQ or (ygaZ and ygaH).
- H+ [periplasm] + Xanthine [periplasm] -> H+ [cytosol] + Xanthine [cytosol]. Xanthine transport in via proton symport (periplasm), encoded by xanQ or xanP.
- H+ [periplasm] + Xanthosine [periplasm] <-> H+ [cytosol] + Xanthosine [cytosol]. Xanthosine transport via proton symport (periplasm), encoded by xapB.
- ATP C10H12N5O13P3 [cytosol] + H2O [cytosol] + D-Ribose [periplasm] -> ADP C10H12N5O10P2 [cytosol] + H+ [cytosol] + Phosphate [cytosol] + D-Ribose [cytosol]. D-ribose transport via ABC system (periplasm) (EC 3.6.3.17), encoded by (alsC and alsA and alsB) or (rbsD and rbsA and rbsC and rbsB) or (ytfQ and ytfT and yjfF and ytfR).
- H+ [periplasm] + L-Xylulose [periplasm] -> H+ [cytosol] + L-Xylulose [cytosol]. L-xylulose transport in via proton symport (periplasm), encoded by yiaM and yiaN and yiaO.
- ATP C10H12N5O13P3 [cytosol] + H2O [cytosol] + D-Xylose [periplasm] -> ADP C10H12N5O10P2 [cytosol] + H+ [cytosol] + Phosphate [cytosol] + D-Xylose [cytosol]. D-xylose transport via ABC system (periplasm), encoded by xylF and xylG and xylH.
- H+ [periplasm] + D-Xylose [periplasm] -> H+ [cytosol] + D-Xylose [cytosol]. D-xylose transport in via proton symport (periplasm), encoded by xylE.
- Urea CH4N2O [periplasm] <-> Urea CH4N2O [cytosol]. Urea transport via facilitate diffusion (periplasm), encoded by glpF.
- Formate [periplasm] + H+ [periplasm] -> Formate [cytosol] + H+ [cytosol]. Formate transport via proton symport (uptake only, periplasm), encoded by focA or focB.
- Formate [cytosol] -> Formate [periplasm]. Formate transport via diffusion (cytoplasm to periplasm), encoded by focA or focB.
- ATP C10H12N5O13P3 [cytosol] + Reduced glutathione [cytosol] + H2O [cytosol] -> ADP C10H12N5O10P2 [cytosol] + Reduced glutathione [periplasm] + H+ [cytosol] + Phosphate [cytosol]. Glutathione export via ABC system (cytoplasm to periplasm), encoded by cydC and cydD.
- ATP C10H12N5O13P3 [cytosol] + Reduced glutathione [periplasm] + H2O [cytosol] -> ADP C10H12N5O10P2 [cytosol] + Reduced glutathione [cytosol] + H+ [cytosol] + Phosphate [cytosol]. Reduced glutathione via ABC system (periplasm), encoded by gsiA and gsiB and gsiC and gsiD.
- L-Aspartate [periplasm] + Succinate [cytosol] -> L-Aspartate [cytosol] + Succinate [periplasm]. Succinate:aspartate antiporter (periplasm), encoded by dcuC or dcuB or dcuA. Closed in the default model.
- 2 H+ [periplasm] + Succinate [periplasm] -> 2 H+ [cytosol] + Succinate [cytosol]. Succinate transport via proton symport (2 H) (periplasm), encoded by dctA.
- Fumarate [periplasm] + Succinate [cytosol] -> Fumarate [cytosol] + Succinate [periplasm]. Succinate:fumarate antiporter (periplasm), encoded by dcuC or dcuB or dcuA. Closed in the default model.
- 3 H+ [periplasm] + Succinate [periplasm] -> 3 H+ [cytosol] + Succinate [cytosol]. Succintate transport via proton symport (3 H) (periplasm), encoded by dcuB or dcuA.
- L-Malate [periplasm] + Succinate [cytosol] -> L-Malate [cytosol] + Succinate [periplasm]. Succinate:malate antiporter (periplasm), encoded by dcuC or dcuB or dcuA. Closed in the default model.
- Succinate [cytosol] + L-tartrate [periplasm] <-> Succinate [periplasm] + L-tartrate [cytosol]. Tartrate/succinate antiporter (periplasm), encoded by ttdT.
- Succinate [cytosol] + D-tartrate [periplasm] -> Succinate [periplasm] + D-tartrate [cytosol]. Succinate:D-tartrate antiporter (periplasm), encoded by dcuB. Closed in the default model.